One subsystem of Model Exported from COBRA Toolbox (hongzhonglu/yeast_GEM_multi_omics_analysis), a genome-scale metabolic model of Saccharomyces cerevisiae S288C: 12 reactions and 16 genes.

1. acetyl-CoA synthetase
   acetate + ATP + CoA -> acetyl-CoA + AMP + diphosphate  (cytoplasm)
   Genes: ACS1 or ACS2

2. acetyl-CoA synthetase nuclear
   acetate + ATP + CoA -> acetyl-CoA + AMP + diphosphate  (cytoplasm)
   Genes: ACS2

3. homocitrate synthase
   2-oxoglutarate + acetyl-CoA + H2O -> CoA + H+ + homocitrate  (cytoplasm)
   Genes: LYS21 or LYS20
   Note: MetaNetX ID curated (PR #220)

4. aldehyde dehydrogenase (acetylaldehyde, NADP)
   acetaldehyde + H2O + NADP(+) -> acetate + 2 H+ + NADPH  (cytoplasm)
   Genes: ALD5 or ALD4

5. malic enzyme (NAD)
   (S)-malate + NAD -> CO2 + NADH + pyruvate  (cytoplasm)
   Genes: MAE1

6. (R)-2-hydroxyglutarate:pyruvate oxidoreductase
   pyruvate + 2-hydroxyglutarate -> (R)-lactate + 2-oxoglutarate  (cytoplasm)
   Genes: DLD2 or DLD3

7. homocitrate synthase
   2-oxoglutarate + acetyl-CoA + H2O -> CoA + H+ + homocitrate  (cytoplasm)
   Genes: LYS21 or LYS20
   Note: MetaNetX ID curated (PR #220)

8. malic enzyme (NADP)
   (S)-malate + NADP(+) -> CO2 + NADPH + pyruvate  (cytoplasm)
   Genes: MAE1

9. (R)-lactate:ferricytochrome-c 2-oxidoreductase
   (R)-lactate + 2 ferricytochrome c -> 2 ferrocytochrome c + pyruvate  (cytoplasm)
   Genes: (DLD1 and CYC7) or (DLD1 and CYC1) or (CYC7 and DLD3) or (DLD3 and CYC1)
   Note: MetaNetX ID curated (PR #220)

10. pyruvate carboxylase
   ATP + bicarbonate + pyruvate -> ADP + H+ + oxaloacetate + phosphate  (cytoplasm)
   Genes: PYC2 or PYC1

11. hydroxyacylglutathione hydrolase
   (R)-S-lactoylglutathione + H2O -> (R)-lactate + glutathione + H+  (cytoplasm)
   Genes: GLO2

12. lactoylglutathione lyase
   glutathione + methylglyoxal -> (R)-S-lactoylglutathione  (cytoplasm)
   Genes: GLO1

Subsystem: Pyruvate metabolism